gluconeogenesis I in an organism or community that the file does not name
Subsystem of Clostridium_sp_M62 (aitorres2/Analysis-of-Metabolic-Interactions-in-a-Synthetic-Consortium-Including-Butyrogenic-Gut-Microbes), a genome-scale metabolic model of an organism or community that the file does not name. It holds 21 reactions and 16 genes.

1. (S)-malate:NAD+ oxidoreductase (decarboxylating), EC 1.1.1.38
   NAD + L-Malate => CO2 + Pyruvate + NADH  (cytosol)
   Genes: contig_7_81788_82897 or contig_9_32856_31552
   KEGG R00214; MetaNetX MNXR101446

2. ATP:pyruvate,water phosphotransferase, EC 2.7.9.2
   H2O + Pyruvate + ATP => Phosphate + 3 H+ + AMP + Phosphoenolpyruvate  (cytosol)
   KEGG R00199; MetaNetX MNXR103140

3. 2-phospho-D-glycerate hydro-lyase (phosphoenolpyruvate-forming), EC 4.2.1.11
   2-Phospho-D-glycerate <=> H2O + Phosphoenolpyruvate  (cytosol)
   Genes: contig_7_3044_1785
   KEGG R00658; MetaNetX MNXR97932

4. (S)-Malate:NADP+ oxidoreductase(oxaloacetate-decarboxylating), EC 1.1.1.40
   NADP + L-Malate => CO2 + Pyruvate + NADPH  (cytosol)
   Genes: contig_7_81791_82891 or contig_9_32724_31621
   KEGG R00216; MetaNetX MNXR101443

5. oxaloacetate carboxy-lyase (pyruvate-forming), EC 4.1.1.112, 4.1.1.3, 7.2.4.2
   H+ + Oxaloacetate => CO2 + Pyruvate  (cytosol)
   Genes: ((contig_12_271053_269986 or contig_30_28002_26887 or contig_36_158289_157174) and contig_30_26830_25469) or contig_7_81791_82891 or contig_9_32724_31621
   KEGG R00217; MetaNetX MNXR102097

6. D-Fructose-1,6-bisphosphate 1-phosphohydrolase, EC 3.1.3.11
   H2O + D-fructose-1,6-bisphosphate => Phosphate + D-fructose-6-phosphate  (cytosol)
   Genes: contig_29_99792_97876
   KEGG R00762; MetaNetX MNXR106670

7. D-glucose-6-phosphate aldose-ketose-isomerase, EC 5.3.1.9
   D-glucose-6-phosphate <=> D-fructose-6-phosphate  (cytosol)
   Genes: contig_16_209259_207955
   KEGG R00771; MetaNetX MNXR106678

8. beta-D-Glucose 6-phosphate ketol-isomerase, EC 5.3.1.9
   beta-D-Glucose 6-phosphate <=> D-fructose-6-phosphate  (cytosol)
   Genes: contig_16_209259_207955

9. D-fructose-1,6-bisphosphate D-glyceraldehyde-3-phosphate-lyase (glycerone-phosphate-forming), EC 4.1.2.13, 4.1.2.7
   D-fructose-1,6-bisphosphate <=> Glycerone-phosphate + Glyceraldehyde3-phosphate  (cytosol)
   Genes: contig_36_116684_115827
   KEGG R01068; MetaNetX MNXR99459

10. D-glyceraldehyde-3-phosphate aldose-ketose-isomerase, EC 5.3.1.1
   Glyceraldehyde3-phosphate <=> Glycerone-phosphate  (cytosol)
   Genes: contig_13_22488_21751
   KEGG R01015; MetaNetX MNXR104918

11. Sedoheptulose 1,7-bisphosphate D-glyceraldehyde-3-phosphate-lyase, EC 4.1.2.13, 4.1.2.7
   Sedoheptulose 1,7-bisphosphate <=> Glycerone-phosphate + D-Erythrose4-phosphate  (cytosol)
   Genes: contig_36_116684_115827
   KEGG R01829; MetaNetX MNXR99461

12. D-Fructose 1-phosphate D-glyceraldehyde-3-phosphate-lyase, EC 4.1.2.13, 4.1.2.7
   D-fructose-1-phosphate <=> Glycerone-phosphate + D-Glyceraldehyde  (cytosol)
   Genes: contig_36_116684_115827
   KEGG R02568; MetaNetX MNXR99460

13. beta-D-fructose-1,6-bisphosphate D-glyceraldehyde-3-phosphate-lyase (glycerone-phosphate-forming), EC 4.1.2.13, 4.1.2.7
   1,6-di-O-phosphonato-beta-D-fructofuranose <=> Glycerone-phosphate + Glyceraldehyde3-phosphate  (cytosol)
   Genes: contig_36_116684_115827

14. D-Glyceraldehyde-3-phosphate:NAD+ oxidoreductase(phosphorylating), EC 1.2.1.12
   Phosphate + NAD + Glyceraldehyde3-phosphate <=> H+ + NADH + 1,3-Bisphospho-D-glycerate  (cytosol)
   Genes: contig_13_24986_23979
   KEGG R01061; MetaNetX MNXR100040

15. ATP:3-phospho-D-glycerate 1-phosphotransferase, EC 2.7.2.3
   ATP + 3-Phosphoglycerate <=> ADP + 1,3-Bisphospho-D-glycerate  (cytosol)
   Genes: contig_13_23804_22605
   KEGG R01512; MetaNetX MNXR102538

16. 2-Phospho-D-glycerate 2,3-phosphomutase, EC 5.4.2.12
   2-Phospho-D-glycerate <=> 3-Phosphoglycerate  (cytosol)
   Genes: contig_13_17809_16277
   KEGG R01518; MetaNetX MNXR102547

17. alpha-D-Glucose 6-phosphate ketol-isomerase, EC 5.3.1.9
   D-glucose-6-phosphate <=> beta-D-Glucose 6-phosphate  (cytosol)
   Genes: contig_16_209259_207955

18. 3-Phospho-D-erythronate hydro-lyase, EC 4.2.1.11
   3-Phospho-D-erythronate <=> H2O + Phosphoenol-4-deoxy-3-tetrulosonate  (cytosol)
   Genes: contig_7_3044_1785
   KEGG R04206; MetaNetX MNXR108733

19. alpha-D-Glucose 6-phosphate ketol-isomerase, EC 5.3.1.9
   6-O-phosphonato-alpha-D-glucopyranose <=> 6-O-phosphonato-beta-D-fructofuranose  (cytosol)
   Genes: contig_16_209259_207955

20. beta-D-Fructose 1,6-bisphosphate 1-phosphohydrolase, EC 3.1.3.11
   H2O + 1,6-di-O-phosphonato-beta-D-fructofuranose => Phosphate + 6-O-phosphonato-beta-D-fructofuranose  (cytosol)
   Genes: contig_29_99792_97876

21. Fructose-bisphosphatase, EC 3.1.3.11
   H2O + 1,6-di-O-phosphonato-beta-D-fructofuranose => Phosphate + D-fructose-6-phosphate  (cytosol)
   Genes: contig_29_99792_97876